One subsystem of PlantCoreMetabolism v2.0.0 (sshameer/DielLeafModeling), a genome-scale metabolic model of an organism or community that the file does not name: 7 reactions.

reaction | equation | compartment | EC | gene rule | PMID
RXN-3522:NIL | 2 CPD-318 + NADPH + H+ → NADP + 2 L-Ascorbate | plastid | 1.6.5.4 | - | -
RXN-3521:NIL | HYDROGEN-PEROXIDE + 2 L-Ascorbate → 2 CPD-318 + 2 H2O | plastid | 1.11.1.11 | - | -
RXN-3523:NIL | 2 CPD-318 → L-DEHYDRO-ASCORBATE + L-Ascorbate | plastid | - | - | -
1.8.5.1-RXN:Glutathione dehydrogenase (ascorbate) | 2 GSH + L-DEHYDRO-ASCORBATE → 0.09 OXIDIZED-GLUTATHIONE + 0.91 OXIDIZED-GLUTATHIONE + L-Ascorbate + 0.09 H+ | plastid | 1.8.5.1 | - | -
GLUTATHIONE-REDUCT-NADPH-RXN:Glutathione reductase (NADPH) | NADPH + 1.09 H+ + 0.09 OXIDIZED-GLUTATHIONE + 0.91 OXIDIZED-GLUTATHIONE → NADP + 2 GSH | plastid | 1.8.1.7 | - | -
1.8.5.1-RXN:Glutathione dehydrogenase (ascorbate) | 2 GSH + L-DEHYDRO-ASCORBATE → L-Ascorbate + 0.09 OXIDIZED-GLUTATHIONE + 0.09 H+ + 0.91 OXIDIZED-GLUTATHIONE | mitochondrion | 1.8.5.1 | - | -
GLUTATHIONE-REDUCT-NADPH-RXN:Glutathione reductase (NADPH) | 0.09 OXIDIZED-GLUTATHIONE + NADPH + 1.09 H+ + 0.91 OXIDIZED-GLUTATHIONE → NADP + 2 GSH | mitochondrion | 1.8.1.7 | - | -

Subsystem: ascorbateglutathionecycle